Pentose phosphate pathway in Lactobacillus rhamnosus (strain ATCC 53103 / GG)
Subsystem of Path2Models BMID000000142530, a genome-scale metabolic model of Lactobacillus rhamnosus (strain ATCC 53103 / GG). It holds 31 reactions and 63 genes.
The model assigns no subsystems; reactions are grouped by the KEGG pathway of their KEGG reaction, so a group may be only a fragment of its pathway. Arrows are two-way because the pipeline did not curate directions.

1. D-fructose-1,6-bisphosphate D-glyceraldehyde-3-phosphate-lyase (glycerone-phosphate-forming), EC 4.1.2.13
   D-fructofuranose 1,6-bisphosphate(4-) <-> D-glyceraldehyde 3-phosphate + glycerone phosphate  (intracellular)
   Genes: LRHM_0193 or LRHM_0399 or LRHM_0400 or LRHM_0507 or MetaCyc_GCGS_265_MONOMER or MetaCyc_GCGS_402_MONOMER or MetaCyc_GCGS_403_MONOMER or MetaCyc_GCGS_510_MONOMER or MetaCyc_GCGS_2645_MONOMER or MetaCyc_GCGS_2715_MONOMER or MetaCyc_GCGS_2720_MONOMER
   KEGG R01068, R01070

2. 2-dehydro-3-deoxy-D-gluconate-6-phosphate D-glyceraldehyde-3-phosphate-lyase, EC 4.1.2.-, 4.1.2.14
   pyruvate + D-glyceraldehyde 3-phosphate <-> 2-dehydro-3-deoxy-6-phosphonato-D-gluconate(3-)  (intracellular)
   Genes: LRHM_0052 or LRHM_2562 or MetaCyc_GCGS_52_MONOMER or MetaCyc_GCGS_2632_MONOMER
   KEGG R05605

3. ATP:2-dehydro-3-deoxy-D-gluconate 6-phosphotransferase, EC 2.7.1.45
   H(+) + 2-dehydro-3-deoxy-6-phosphonato-D-gluconate(3-) + ADP <-> ATP + 2-dehydro-3-deoxy-D-gluconate  (intracellular)
   Genes: LRHM_0053 or LRHM_0060 or MetaCyc_GCGS_53_MONOMER or MetaCyc_GCGS_60_MONOMER
   KEGG R01541

4. 6-Phospho-D-gluconate hydro-lyase(2-dehydro-3-deoxy-6-phospho-D-gluconate-forming), EC 4.2.1.12
   H2O + 2-dehydro-3-deoxy-6-phosphonato-D-gluconate(3-) <-> 6-phosphonatooxy-D-gluconate  (intracellular)
   KEGG R02036

5. 6-phospho-D-gluconate:NADP+ 2-oxidoreductase (decarboxylating), EC 1.1.1.-, 1.1.1.44
   CO(2) + D-ribulose 5-phosphate(2-) + NADPH <-> 6-phosphonatooxy-D-gluconate + NADP(+)  (intracellular)
   Genes: LRHM_0270 or LRHM_1663 or MetaCyc_GCGS_270_MONOMER or MetaCyc_GCGS_1708_MONOMER
   KEGG R01528

6. 6-Phospho-D-glucono-1,5-lactone lactonohydrolase, EC 3.1.1.31
   H2O + 6-O-phosphono-D-glucono-1,5-lactone <-> H(+) + 6-phosphonatooxy-D-gluconate  (intracellular)
   Genes: LRHM_0829
   KEGG R02035

7. ATP:D-Gluconate 6-phosphotransferase, EC 2.7.1.12
   H(+) + 6-phosphonatooxy-D-gluconate + ADP <-> ATP + D-gluconate  (intracellular)
   Genes: LRHM_0271 or MetaCyc_GCGS_271_MONOMER
   KEGG R01737

8. D-Glucono-1,5-lactone lactonohydrolase, EC 3.1.1.17
   H2O + D-glucono-1,5-lactone <-> H(+) + D-gluconate  (intracellular)
   KEGG R01519

9. D-glucose-6-phosphate:NADP+ 1-oxidoreductase, EC 1.1.1.49
   H(+) + 6-O-phosphono-D-glucono-1,5-lactone + NADPH <-> NADP(+) + beta-D-glucose 6-phosphate(2-)  (intracellular)
   Genes: LRHM_0737 or MetaCyc_GCGS_743_MONOMER
   KEGG R00835, R02736

10. alpha-D-Glucose 6-phosphate ketol-isomerase, EC 5.1.3.15, 5.3.1.9
   alpha-D-glucose 6-phosphate(2-) <-> beta-D-glucose 6-phosphate(2-)  (intracellular)
   Genes: LRHM_1037
   KEGG R02739

11. beta-D-Glucose:NADP+ 1-oxoreductase, EC 1.1.1.119, 1.1.1.47
   H(+) + D-glucono-1,5-lactone + NADPH <-> beta-D-glucose + NADP(+)  (intracellular)
   Genes: LRHM_2106 or MetaCyc_GCGS_2161_MONOMER
   KEGG R01521

12. beta-D-Glucose:NAD+ 1-oxoreductase, EC 1.1.1.118, 1.1.1.47
   H(+) + NADH(2-) + D-glucono-1,5-lactone <-> beta-D-glucose + NAD(+)  (intracellular)
   Genes: LRHM_2106
   KEGG R01520

13. beta-D-Glucose:oxygen 1-oxidoreductase, EC 1.1.3.4, 1.1.3.5
   beta-D-glucose + dioxygen <-> hydrogen peroxide + D-glucono-1,5-lactone  (intracellular)
   Genes: LRHM_2106
   KEGG R01522

14. D-glyceraldehyde 3-phosphate:NADP+ oxidoreductase, EC 1.2.1.9
   H2O + NADP(+) + D-glyceraldehyde 3-phosphate <-> 2 H(+) + 3-phospho-D-glycerate + NADPH  (intracellular)
   Genes: MetaCyc_GCGS_930_MONOMER
   KEGG R01058

15. 2-deoxy-D-ribose-5-phosphate acetaldehyde-lyase (D-glyceraldehyde-3-phosphate-forming), EC 4.1.2.4
   D-glyceraldehyde 3-phosphate + acetaldehyde <-> 2-deoxy-D-ribofuranose 5-phosphate(2-)  (intracellular)
   Genes: LRHM_0308 or MetaCyc_GCGS_311_MONOMER
   KEGG R01066

16. R02750, EC 2.7.1.15
   H(+) + 2-deoxy-D-ribofuranose 5-phosphate(2-) + ADP <-> ATP + Deoxyribose  (intracellular)
   Genes: LRHM_0362
   KEGG R02750

17. 2-deoxy-D-ribose 1-phosphate 1,5-phosphomutase, EC 5.4.2.7
   2-deoxy-alpha-D-ribose 1-phosphate(2-) <-> 2-deoxy-D-ribofuranose 5-phosphate(2-)  (intracellular)
   Genes: LRHM_0309 or MetaCyc_GCGS_312_MONOMER or MetaCyc_GCGS_416_MONOMER
   KEGG R02749

18. Sedoheptulose-7-phosphate:D-glyceraldehyde-3-phosphate glycolaldehyde transferase, EC 2.2.1.1
   sedoheptulose 7-phosphate(2-) + D-glyceraldehyde 3-phosphate <-> D-xylulose 5-phosphate(2-) + D-ribose 5-phosphate  (intracellular)
   Genes: LRHM_0391 or LRHM_0392 or MetaCyc_GCGS_394_MONOMER or MetaCyc_GCGS_395_MONOMER
   KEGG R01641

19. ATP:D-ribose-5-phosphate diphosphotransferase, EC 2.7.6.1
   H(+) + AMP + 5-phosphoribosyl diphosphate <-> ATP + D-ribose 5-phosphate  (intracellular)
   Genes: LRHM_2458 or LRHM_2798 or MetaCyc_GCGS_2527_MONOMER or MetaCyc_GCGS_2869_MONOMER
   KEGG R01049

20. D-Ribose 1,5-phosphomutase, EC 5.4.2.2, 5.4.2.7
   alpha-D-ribose 1-phosphate(2-) <-> D-ribose 5-phosphate  (intracellular)
   Genes: LRHM_0309 or LRHM_0878 or MetaCyc_GCGS_312_MONOMER or MetaCyc_GCGS_416_MONOMER
   KEGG R01057

21. ATP:D-ribose 5-phosphotransferase, EC 2.7.1.15
   H(+) + ADP + D-ribose 5-phosphate <-> ATP + beta-D-ribose  (intracellular)
   Genes: LRHM_0362
   KEGG R01051

22. D-ribose-5-phosphate aldose-ketose-isomerase, EC 5.3.1.20, 5.3.1.6
   D-ribulose 5-phosphate(2-) <-> D-ribose 5-phosphate  (intracellular)
   Genes: LRHM_2592 or MetaCyc_GCGS_2662_MONOMER
   KEGG R01056

23. D-Ribulose-5-phosphate 3-epimerase, EC 5.1.3.1
   D-xylulose 5-phosphate(2-) <-> D-ribulose 5-phosphate(2-)  (intracellular)
   Genes: LRHM_1601 or MetaCyc_GCGS_1645_MONOMER
   KEGG R01529

24. D-Fructose 6-phosphate:D-glyceraldehyde-3-phosphate glycolaldehyde transferase, EC 2.2.1.1
   D-xylulose 5-phosphate(2-) + D-erythrose 4-phosphate(2-) <-> D-glyceraldehyde 3-phosphate + beta-D-fructofuranose 6-phosphate(2-)  (intracellular)
   Genes: LRHM_0391 or LRHM_0392 or MetaCyc_GCGS_394_MONOMER or MetaCyc_GCGS_395_MONOMER
   KEGG R01067, R01830

25. sedoheptulose-7-phosphate:D-glyceraldehyde-3-phosphate glyceronetransferase, EC 2.2.1.2
   D-erythrose 4-phosphate(2-) + beta-D-fructofuranose 6-phosphate(2-) <-> sedoheptulose 7-phosphate(2-) + D-glyceraldehyde 3-phosphate  (intracellular)
   Genes: LRHM_0384 or LRHM_0404 or MetaCyc_GCGS_387_MONOMER or MetaCyc_GCGS_407_MONOMER or MetaCyc_GCGS_2679_MONOMER
   KEGG R01827, R08575

26. D-Xylulose 5-phosphate D-glyceraldehyde-3-phosphate-lyase (adding phosphate; acetyl-phosphate-forming), EC 4.1.2.22, 4.1.2.9
   H2O + acetyl phosphate(2-) + D-glyceraldehyde 3-phosphate <-> D-xylulose 5-phosphate(2-) + phosphate  (intracellular)
   Genes: MetaCyc_GCGS_200_MONOMER
   KEGG R01621

27. ATP:D-fructose-6-phosphate 1-phosphotransferase, EC 2.7.1.11
   H(+) + D-fructofuranose 1,6-bisphosphate(4-) + ADP <-> ATP + beta-D-fructofuranose 6-phosphate(2-)  (intracellular)
   Genes: LRHM_1318 or LRHM_1953 or MetaCyc_GCGS_1361_MONOMER
   KEGG R00756, R04779

28. D-Fructose-1,6-bisphosphate 1-phosphohydrolase, EC 3.1.3.11
   H2O + D-fructofuranose 1,6-bisphosphate(4-) <-> beta-D-fructofuranose 6-phosphate(2-) + phosphate  (intracellular)
   Genes: LRHM_1953 or LRHM_1318 or MetaCyc_GCGS_1315_MONOMER or MetaCyc_GCGS_2008_MONOMER
   KEGG R00762, R04780

29. alpha-D-Glucose 6-phosphate ketol-isomerase, EC 5.3.1.9
   beta-D-fructofuranose 6-phosphate(2-) <-> alpha-D-glucose 6-phosphate(2-)  (intracellular)
   Genes: LRHM_1037 or MetaCyc_GCGS_1078_MONOMER
   KEGG R02740

30. ADP:D-fructose-6-phosphate 1-phosphotransferase, EC 2.7.1.146
   H(+) + AMP + D-fructofuranose 1,6-bisphosphate(4-) <-> ADP + beta-D-fructofuranose 6-phosphate(2-)  (intracellular)
   Genes: LRHM_1318 or LRHM_1953
   KEGG R05805, R09084

31. ATP:(R)-glycerate 2-phosphotransferase, EC 2.7.1.165, 2.7.1.31
   H(+) + 2-phospho-D-glycerate + ADP <-> D-glycerate + ATP  (intracellular)
   KEGG R08572

Genes: LRHM_0193, LRHM_0399, LRHM_0400, LRHM_0507, MetaCyc_GCGS_265_MONOMER, MetaCyc_GCGS_402_MONOMER, MetaCyc_GCGS_403_MONOMER, MetaCyc_GCGS_510_MONOMER, MetaCyc_GCGS_2645_MONOMER, MetaCyc_GCGS_2715_MONOMER, MetaCyc_GCGS_2720_MONOMER, LRHM_1318, LRHM_1953, MetaCyc_GCGS_1361_MONOMER, MetaCyc_GCGS_1315_MONOMER, MetaCyc_GCGS_2008_MONOMER, LRHM_1037, MetaCyc_GCGS_1078_MONOMER, LRHM_0052, LRHM_2562, MetaCyc_GCGS_52_MONOMER, MetaCyc_GCGS_2632_MONOMER, LRHM_0362, LRHM_0309, MetaCyc_GCGS_312_MONOMER, MetaCyc_GCGS_416_MONOMER, LRHM_0308, MetaCyc_GCGS_311_MONOMER, LRHM_2458, LRHM_2798, MetaCyc_GCGS_2527_MONOMER, MetaCyc_GCGS_2869_MONOMER, LRHM_0878, LRHM_0391, LRHM_0392, MetaCyc_GCGS_394_MONOMER, MetaCyc_GCGS_395_MONOMER, LRHM_2592, MetaCyc_GCGS_2662_MONOMER, LRHM_1601, MetaCyc_GCGS_1645_MONOMER, LRHM_0270, LRHM_1663, MetaCyc_GCGS_270_MONOMER, MetaCyc_GCGS_1708_MONOMER, LRHM_0829, LRHM_0737, MetaCyc_GCGS_743_MONOMER, LRHM_0053, LRHM_0060, MetaCyc_GCGS_53_MONOMER, MetaCyc_GCGS_60_MONOMER, LRHM_0271, MetaCyc_GCGS_271_MONOMER, LRHM_2106, MetaCyc_GCGS_2161_MONOMER, LRHM_0384, LRHM_0404, MetaCyc_GCGS_387_MONOMER, MetaCyc_GCGS_407_MONOMER, MetaCyc_GCGS_2679_MONOMER, MetaCyc_GCGS_930_MONOMER, MetaCyc_GCGS_200_MONOMER